One subsystem of E. coli iJR904 (bioasp/meneco-pp), a genome-scale metabolic model of an organism or community that the file does not name: 128 reactions.
The model file names no subsystems; reactions are grouped by the subsystem or pathway that their identifiers have in BiGG, VMH, KEGG or MetaCyc, so a group may be only a fragment of its pathway.

reaction | equation | compartment | EC | gene rule | PMID
4-Hydroxy-L-threonine synthase | H2O + O-Phospho-4-hydroxy-L-threonine → 4-Hydroxy-L-threonine + Phosphate | cytosol | 4.2.3, 4.2.3.1 | - | -
Acyl-carrier protein synthase | Apoprotein + CoA → H+ + ACP + Adenosine 3',5'-bisphosphate | cytosol | 2.7.8.7 | - | -
4-aminobenzoate synthase | 4-amino-4-deoxychorismate → Pyruvate + H+ + 4-Aminobenzoate | cytosol | 4.1.3.38 | - | -
Dihydropteroate synthase | 4-Aminobenzoate + 6-hydroxymethyl-dihydropterin pyrophosphate → Diphosphate + Dihydropteroate | cytosol | 2.5.1.15 | - | -
Dihydrofolate synthase | ATP C10H12N5O13P3 + Dihydropteroate + glu-L → ADP C10H12N5O10P2 + H+ + 7,8-Dihydrofolate + Phosphate | cytosol | 6.3.2.12, 6.3.2.17 | - | -
Dihydrofolate reductase | 7,8-Dihydrofolate + H+ + NADPH ⇌ NADP+ + 5,6,7,8-Tetrahydrofolate | cytosol | 1.5.1.3 | - | -
1-deoxy-D-xylulose 5-phosphate synthase | Glyceraldehyde 3-phosphate + H+ + Pyruvate → CO2 + 1-deoxy-D-xylulose 5-phosphate | cytosol | 2.2.1.7 | - | -
1-deoxy-D-xylulose reductoisomerase | 1-deoxy-D-xylulose 5-phosphate + H+ + NADPH → NADP+ + 2-C-methyl-D-erythritol 4-phosphate | cytosol | 1.1.1.267 | - | -
2-C-methyl-D-erythritol 4-phosphate cytidylyltransferase | 2-C-methyl-D-erythritol 4-phosphate + CTP C9H12N3O14P3 + H+ → 4-(cytidine 5'-diphospho)-2-C-methyl-D-erythritol + Diphosphate | cytosol | 2.7.7.60 | - | -
4-(cytidine 5'-diphospho)-2-C-methyl-D-erythritol kinase | 4-(cytidine 5'-diphospho)-2-C-methyl-D-erythritol + ATP C10H12N5O13P3 → ADP C10H12N5O10P2 + H+ + 2-phospho-4-(cytidine 5'-diphospho)-2-C-methyl-D-erythritol | cytosol | 2.7.1.148 | - | -
Thiazole phosphate synthesis | ATP C10H12N5O13P3 + cys-L + 1-deoxy-D-xylulose 5-phosphate + tyr-L → H+ + 4-Hydroxy-benzyl alcohol + AMP C10H12N5O7P + 4-Methyl-5-(2-phosphoethyl)-thiazole + CO2 + ala-L + H2O + Diphosphate | cytosol | - | - | -
Thiamine-phosphate diphosphorylase | 2-Methyl-4-amino-5-hydroxymethylpyrimidine diphosphate + 4-Methyl-5-(2-phosphoethyl)-thiazole + H+ → Thiamin monophosphate + Diphosphate | cytosol | 2.5.1.3 | - | -
Alanine transaminase | ala-L + Pyridoxal 5'-phosphate → Pyruvate + Pyridoxamine 5'-phosphate | cytosol | - | - | -
Hypothetical enyme | H2O + Pyridoxamine 5'-phosphate → Pyridoxamine + Phosphate | cytosol | 3.1.3.74 | - | -
8-amino-7-oxononanoate synthase | ala-L + H+ + Pimeloyl-CoA ⇌ CO2 + CoA + 8-Amino-7-oxononanoate | cytosol | 2.3.1.47 | - | -
Adenosylmethionine-8-amino-7-oxononanoate transaminase | 8-Amino-7-oxononanoate + S-Adenosyl-L-methionine ⇌ 7,8-Diaminononanoate + S-Adenosyl-4-methylthio-2-oxobutanoate | cytosol | 2.6.1.62 | - | -
4-amino-2-methyl-5-phosphomethylpyrimidine synthetase | 5-amino-1-(5-phospho-D-ribosyl)imidazole + H2O + NAD+ → 3 H+ + 4-Amino-2-methyl-5-phosphomethylpyrimidine + 2 Formate + NADH | cytosol | - | - | -
Phosphomethylpyrimidine kinase | 4-Amino-2-methyl-5-phosphomethylpyrimidine + ATP C10H12N5O13P3 → ADP C10H12N5O10P2 + 2-Methyl-4-amino-5-hydroxymethylpyrimidine diphosphate | cytosol | 2.7.4.7 | - | -
2-Methyl-4-amino-5-hydroxymethylpyrimidine diphosphatase | 2-Methyl-4-amino-5-hydroxymethylpyrimidine diphosphate + H2O → H+ + 4-Amino-2-methyl-5-phosphomethylpyrimidine + Phosphate | cytosol | - | - | -
Aspartate 1-decarboxylase | asp-L + H+ → CO2 + ala-B | cytosol | 4.1.1.11, 4.1.1.15 | - | -
Pantothenate synthase | ala-B + ATP C10H12N5O13P3 + (R)-Pantoate → H+ + Diphosphate + AMP C10H12N5O7P + (R)-Pantothenate | cytosol | 6.3.2.1 | - | -
Pantothenate kinase | ATP C10H12N5O13P3 + (R)-Pantothenate → ADP C10H12N5O10P2 + H+ + D-4'-Phosphopantothenate | cytosol | 2.7.1.33 | - | -
L-aspartate oxidase | asp-L + Ubiquinone-8 → H+ + Iminoaspartate + Ubiquinol-8 | cytosol | - | - | -
Quinolinate synthase | Dihydroxyacetone phosphate + Iminoaspartate → 2 H2O + Quinolinate + Phosphate | cytosol | 2.5.1.72 | - | -
Nicotinate-nucleotide diphosphorylase (carboxylating) | 2 H+ + 5-Phospho-alpha-D-ribose 1-diphosphate + Quinolinate → CO2 + Diphosphate + Nicotinate D-ribonucleotide | cytosol | 2.4.2.19 | - | -
Nicotinate-nucleotide dimethylbenzimidazole phosphoribosyltransferase | 5,6-Dimethylbenzimidazole + Nicotinate D-ribonucleotide → H+ + Nicotinate + N1-(5-Phospho-alpha-D-ribosyl)-5,6-dimethylbenzimidazole | cytosol | 2.4.2.21 | - | -
Alpha-ribazole 5-phosphate phosphatase | N1-(5-Phospho-alpha-D-ribosyl)-5,6-dimethylbenzimidazole + H2O → N1-(alpha-D-ribosyl)-5,6-dimethylbenzimidazole + Phosphate | cytosol | 3.1.3.73 | - | -
Adenosylcobalamin 5'-phosphate synthase | Adenosine-GDP-cobinamide + N1-(alpha-D-ribosyl)-5,6-dimethylbenzimidazole → H+ + GMP C10H12N5O8P + Adenosylcobalamin | cytosol | 2.7.8.26 | - | -
Cob(I)alamin adenosyltransferase | ATP C10H12N5O13P3 + Cob(I)alamin + H+ ⇌ Adenosylcobalamin + Inorganic triphosphate | cytosol | 2.5.1.17 | - | -
Cobinamide adenyltransferase | ATP C10H12N5O13P3 + Cobinamide + H+ ⇌ Adenosyl cobinamide + Inorganic triphosphate | cytosol | 2.5.1.17 | - | -
Adenosyl cobinamide kinase | Adenosyl cobinamide + ATP C10H12N5O13P3 → ADP C10H12N5O10P2 + H+ + Adenosyl cobinamide phosphate | cytosol | 2.7.1.156 | - | -
Adenosyl cobinamide phosphate guanyltransferase | Adenosyl cobinamide phosphate + GTP C10H12N5O14P3 + H+ → Adenosine-GDP-cobinamide + Diphosphate | cytosol | 2.7.7.62 | - | -
Nicotinic acid mononucleotide pyrophosphorylase | ATP C10H12N5O13P3 + H2O + Nicotinate + 5-Phospho-alpha-D-ribose 1-diphosphate → ADP C10H12N5O10P2 + Diphosphate + Phosphate + Nicotinate D-ribonucleotide | cytosol | 6.3.4.21 | - | -
L-aspartate oxidase | asp-L + Menaquinone 8 → H+ + Menaquinol 8 + Iminoaspartate | cytosol | - | - | -
L-aspartate oxidase | asp-L + Fumarate → Succinate + H+ + Iminoaspartate | cytosol | 1.5.99 | - | -
L-aspartate oxidase | asp-L + O2 → H+ + Hydrogen peroxide + Iminoaspartate | cytosol | 1.4.3.16 | - | -
Biotin sulfoxide reductase | D-biotin d-sulfoxide + H+ + NADH → H2O + Biotin + NAD+ | cytosol | - | - | -
Biotin sulfoxide reductase | D-biotin d-sulfoxide + H+ + NADPH → NADP+ + H2O + Biotin | cytosol | 1.-.-.- | - | -
Chorismate pyruvate lyase | Chorismate → Pyruvate + 4-Hydroxybenzoate | cytosol | 4.1.3.40 | - | -
Hydroxybenzoate octaprenyltransferase | 4-Hydroxybenzoate + All-trans-Octaprenyl diphosphate → 3-Octaprenyl-4-hydroxybenzoate + Diphosphate | cytosol | 2.5.1.39 | - | -
Octaprenyl-hydroxybenzoate decarboxylase | 3-Octaprenyl-4-hydroxybenzoate + H+ → CO2 + 2-Octaprenylphenol | cytosol | 4.1.1.98 | - | -
2-Octaprenylphenol hydroxylase (anaerobic) | 2-Octaprenylphenol + 2 ATP C10H12N5O13P3 + 3 H2O + NAD+ → 2 ADP C10H12N5O10P2 + 3 H+ + 2 Phosphate + 2-Octaprenyl-6-hydroxyphenol + NADH | cytosol | - | - | -
2-octaprenyl-6-hydroxyphenol methylase | 2-Octaprenyl-6-hydroxyphenol + S-Adenosyl-L-methionine → H+ + 2-Octaprenyl-6-methoxyphenol + S-Adenosyl-L-homocysteine | cytosol | 2.1.1.222 | - | -
2-octaprenyl-6-methoxyphenol hydroxylase | 2-Octaprenyl-6-methoxyphenol + 0.5 O2 → 2-Octaprenyl-6-methoxy-1,4-benzoquinol | cytosol | - | - | -
2-Octaprenyl-6-methoxy-benzoquinol methylase | 2-Octaprenyl-6-methoxy-1,4-benzoquinol + S-Adenosyl-L-methionine → H+ + 2-Octaprenyl-3-methyl-6-methoxy- 1,4-benzoquinol + S-Adenosyl-L-homocysteine | cytosol | 2.1.1.201 | - | -
2-Octaprenyl-3-methyl-6-methoxy-1,4-benzoquinol hydroxylase (anaerobic) | 2-Octaprenyl-3-methyl-6-methoxy- 1,4-benzoquinol + 2 ATP C10H12N5O13P3 + 3 H2O + NAD+ → 2 ADP C10H12N5O10P2 + 3 H+ + 2-Octaprenyl-3-methyl-5-hydroxy-6-methoxy-1,4-benzoquinol + 2 Phosphate + NADH | cytosol | - | - | -
3-Dimethylubiquinonol 3-methyltransferase | 2-Octaprenyl-3-methyl-5-hydroxy-6-methoxy-1,4-benzoquinol + S-Adenosyl-L-methionine → H+ + Ubiquinol-8 + S-Adenosyl-L-homocysteine | cytosol | 2.1.1.64 | - | -
2-octaprenyl-6-methoxyphenol hydroxylase (anaerobic) | 2-Octaprenyl-6-methoxyphenol + 2 ATP C10H12N5O13P3 + 3 H2O + NAD+ → 2 ADP C10H12N5O10P2 + 3 H+ + 2-Octaprenyl-6-methoxy-1,4-benzoquinol + 2 Phosphate + NADH | cytosol | - | - | -
3,4-Dihydroxy-2-butanone-4-phosphate synthase | ru5p-D → H+ + 3,4-dihydroxy-2-butanone 4-phosphate + Formate | cytosol | 4.1.99.12 | - | -
Riboflavin synthase | 4-(1-D-Ribitylamino)-5-aminouracil + 3,4-dihydroxy-2-butanone 4-phosphate → 6,7-Dimethyl-8-(1-D-ribityl)lumazine + 2 H2O + Phosphate | cytosol | 2.5.1.78, 2.5.1.9 | - | -
Riboflavin synthase | 2 6,7-Dimethyl-8-(1-D-ribityl)lumazine → 4-(1-D-Ribitylamino)-5-aminouracil + Riboflavin C17H20N4O6 | cytosol | 2.5.1.9 | - | -
Flavin reductase (NAD) | H+ + NADH + Riboflavin C17H20N4O6 → Reduced riboflavin + NAD+ | cytosol | 1.5.1.36, 1.5.1.41 | - | -
Riboflavin kinase | ATP C10H12N5O13P3 + Riboflavin C17H20N4O6 → ADP C10H12N5O10P2 + H+ + FMN C17H19N4O9P | cytosol | 2.7.1.26 | - | -
FMN adenylyltransferase | ATP C10H12N5O13P3 + FMN C17H19N4O9P + H+ → Diphosphate + FAD | cytosol | 2.7.7.2 | - | -
FMN reductase | FMN C17H19N4O9P + H+ + NADH → Reduced FMN + NAD+ | cytosol | 1.5.1.-, 1.5.1.36, 1.5.1.39 | - | -
FMN reductase | FMN C17H19N4O9P + H+ + NADPH → NADP+ + Reduced FMN | cytosol | 1.5.1.-, 1.5.1.38, 1.5.1.39 | - | -
2,3-dihydroxybenzoylserine hydrolase | 2,3-dihydroxybenzoylserine + H2O → 2,3-Dihydroxybenzoate + ser-L | cytosol | - | - | -
2,3-dihydro-2,3-dihydroxybenzoate dehydrogenase | 2,3-Dihydro-2,3-dihydroxybenzoate + NAD+ ⇌ H+ + 2,3-Dihydroxybenzoate + NADH | cytosol | 1.3.1.28 | - | -
2,3-dihydroxybenzoate adenylate synthase | 2,3-Dihydroxybenzoate + ATP C10H12N5O13P3 + H+ → Diphosphate + (2,3-Dihydroxybenzoyl)adenylate | cytosol | 2.7.7.58 | - | -
Enterochelin synthase | 3 (2,3-Dihydroxybenzoyl)adenylate + 3 L-seryl-AMP → 9 H+ + Enterochelin + 6 AMP C10H12N5O7P | cytosol | - | - | -
(L-seryl)adenylate synthase | ATP C10H12N5O13P3 + H+ + ser-L ⇌ L-seryl-AMP + Diphosphate | cytosol | - | - | -
1-Deoxy-D-xylulose kinase | ATP C10H12N5O13P3 + 1-deoxy-D-xylulose → ADP C10H12N5O10P2 + H+ + 1-deoxy-D-xylulose 5-phosphate | cytosol | 2.7.1 | - | -
FAD reductase | FAD + H+ + NADH → FADH2 + NAD+ | cytosol | 1.5.1.36, 1.5.1.37, 1.5.1.45 | - | -
FAD reductase | FAD + H+ + NADPH → NADP+ + FADH2 | cytosol | 1.5.1.30, 1.5.1.45 | - | -
Formaldehyde dehydrogenase | Hydroxymethylglutathione + NAD+ ⇌ H+ + S-Formylglutathione + NADH | cytosol | 1.1.1, 1.1.1.284 | - | -
S-Formylglutathione hydralase | S-Formylglutathione + H2O → Reduced glutathione + H+ + Formate | cytosol | 3.1.2.12 | - | -
Glutamate-1-semialdehyde aminotransferase | L-Glutamate 1-semialdehyde ⇌ 5-Amino-4-oxopentanoate | cytosol | 5.4.3.8 | - | -
Porphobilinogen synthase | 2 5-Amino-4-oxopentanoate → H+ + 2 H2O + Porphobilinogen | cytosol | 4.2.1.24 | - | -
Gamma-glutamylcysteine synthetase | ATP C10H12N5O13P3 + cys-L + glu-L → ADP C10H12N5O10P2 + H+ + Gamma-L-Glutamyl-L-cysteine + Phosphate | cytosol | 6.3.2.2 | - | -
Glutamyl-tRNA synthetase | ATP C10H12N5O13P3 + glu-L + TRNA (Glu) → Diphosphate + AMP C10H12N5O7P + L-Glutamyl-tRNA(Glu) | cytosol | 6.1.1, 6.1.1.17, 6.1.1.24 | - | -
Glutathione hydralase (periplasmic) | Reduced glutathione + H2O → glu-L + Cys Gly C5H10N2O3S | periplasm | 3.4.19, 3.4.19.13 | - | -
GTP cyclohydrolase I | GTP C10H12N5O14P3 + H2O → 2-Amino-4-hydroxy-6-(erythro-1,2,3-trihydroxypropyl)dihydropteridine triphosphate + H+ + Formate | cytosol | 3.5.4.16 | - | -
Dihydroneopterin triphosphate 2'-epimerase | 2-Amino-4-hydroxy-6-(erythro-1,2,3-trihydroxypropyl)dihydropteridine triphosphate ⇌ Dihydromonapterin-triphosphate | cytosol | 5.1.99. | - | -
Dihydroneopterin triphosphate pyrophosphatase | 2-Amino-4-hydroxy-6-(erythro-1,2,3-trihydroxypropyl)dihydropteridine triphosphate + H2O → Dihydroneopterin monophosphate + H+ + Diphosphate | cytosol | 3.6.1.67 | - | -
Dihydroneopterin monophosphate dephosphorylase | Dihydroneopterin monophosphate + H2O → Phosphate + Dihydroneopterin | cytosol | 3.6.1, 3.6.1.- | - | -
GTP cyclohydrolase II (25drapp) | GTP C10H12N5O14P3 + 3 H2O → 2,5-Diamino-6-(ribosylamino)-4-(3H)-pyrimidinone 5'-phosphate + 2 H+ + Diphosphate + Formate | cytosol | 3.5.4.25 | - | -
Diaminohydroxyphosphoribosylaminopryrimidine deaminase (25drapp) | 2,5-Diamino-6-(ribosylamino)-4-(3H)-pyrimidinone 5'-phosphate + H2O + H+ → 5-Amino-6-(5'-phosphoribosylamino)uracil + Ammonium | cytosol | 3.5.4.26 | - | -
5-amino-6-(5-phosphoribosylamino)uracil reductase | 5-Amino-6-(5'-phosphoribosylamino)uracil + H+ + NADPH → NADP+ + 5-Amino-6-(5'-phosphoribitylamino)uracil | cytosol | 1.1.1.193 | - | -
Pyrimidine phosphatase | 5-Amino-6-(5'-phosphoribitylamino)uracil + H2O → 4-(1-D-Ribitylamino)-5-aminouracil + Phosphate | cytosol | 3.1.3.-, 3.1.3.104 | - | -
GTP diphosphokinase | ATP C10H12N5O13P3 + GTP C10H12N5O14P3 → H+ + AMP C10H12N5O7P + Guanosine 3'-diphosphate 5'-triphosphate | cytosol | 2.7.6.5 | - | -
Guanosine-5'-triphosphate,3'-diphosphate diphosphatase | Guanosine 3'-diphosphate 5'-triphosphate + H2O → Guanosine 3',5'-bis(diphosphate) + H+ + Phosphate | cytosol | 3.6.1.11, 3.6.1.40 | - | -
Hydroxyethylthiazole kinase | 4-Methyl-5-(2-hydroxyethyl)-thiazole + ATP C10H12N5O13P3 → ADP C10H12N5O10P2 + H+ + 4-Methyl-5-(2-phosphoethyl)-thiazole | cytosol | 2.7.1.50 | - | -
Hydroxymethylpyrimidine kinase (ATP) | 4-Amino-5-hydroxymethyl-2-methylpyrimidine + ATP C10H12N5O13P3 → ADP C10H12N5O10P2 + H+ + 4-Amino-2-methyl-5-phosphomethylpyrimidine | cytosol | 2.7.1.49 | - | -
Isochorismatase | H2O + Isochorismate → Pyruvate + 2,3-Dihydro-2,3-dihydroxybenzoate | cytosol | 3.3.2.1 | - | -
2C-methyl-D-erythritol 2,4 cyclodiphosphate dehydratase | 2-C-methyl-D-erythritol 2,4-cyclodiphosphate + NADH → H2O + 1-hydroxy-2-methyl-2-(E)-butenyl 4-diphosphate + NAD+ | cytosol | - | - | -
1-hydroxy-2-methyl-2-(E)-butenyl 4-diphosphate reductase (dmpp) | 1-hydroxy-2-methyl-2-(E)-butenyl 4-diphosphate + H+ + NADH → Dimethylallyl diphosphate + H2O + NAD+ | cytosol | 1.17.1.2 | - | -
Isopentenyl-diphosphate D-isomerase | Isopentenyl diphosphate ⇌ Dimethylallyl diphosphate | cytosol | 5.3.3.2 | - | -
1-hydroxy-2-methyl-2-(E)-butenyl 4-diphosphate reductase (ipdp) | 1-hydroxy-2-methyl-2-(E)-butenyl 4-diphosphate + H+ + NADH → H2O + Isopentenyl diphosphate + NAD+ | cytosol | 1.17.1.2 | - | -
Geranyltranstransferase | Geranyl diphosphate + Isopentenyl diphosphate → Farnesyl diphosphate + Diphosphate | cytosol | 2.5.1.10 | - | -
Heme O synthase | Farnesyl diphosphate + H2O + Protoheme C34H30FeN4O4 → Diphosphate + Heme O C49H56FeN4O5 | cytosol | 2.5.1.- | - | -
Undecaprenyl diphosphate synthase | Farnesyl diphosphate + 8 Isopentenyl diphosphate → Undecaprenyl diphosphate + 8 Diphosphate | cytosol | 2.5.1, 2.5.1.31, 2.5.1. | - | -
3-methyl-2-oxobutanoate hydroxymethyltransferase | 3-Methyl-2-oxobutanoate + H2O + 5,10-Methylenetetrahydrofolate → 5,6,7,8-Tetrahydrofolate + 2-Dehydropantoate | cytosol | 2.1.2.11 | - | -
2-dehydropantoate 2-reductase | 2-Dehydropantoate + H+ + NADPH → NADP+ + (R)-Pantoate | cytosol | 1.1.1.169 | - | -
NAD diphosphatase | H2O + NAD+ → NMN C11H14N2O8P + 2 H+ + AMP C10H12N5O7P | cytosol | 3.6.1.22, 3.6.1.9 | - | -
Nicotinamide-nucleotide adenylyltransferase | ATP C10H12N5O13P3 + H+ + NMN C11H14N2O8P → Diphosphate + NAD+ | cytosol | 2.7.7.1, 2.7.7.18 | - | -
Nicotinamide-nucleotide amidase | H2O + NMN C11H14N2O8P → Ammonium + Nicotinate D-ribonucleotide | cytosol | 3.5.1.42 | - | -
NAD kinase | ATP C10H12N5O13P3 + NAD+ → ADP C10H12N5O10P2 + NADP+ + H+ | cytosol | 2.7.1.23 | - | -
NADP phosphatase | H2O + NADP+ → Phosphate + NAD+ | cytosol | 3.1.3.-, 3.1.3.1, 3.1.3.2 | - | -
Nicotinamidase | H2O + Nicotinamide → Nicotinate + Ammonium | cytosol | 3.5.1.19 | - | -
2-oxoglutarate decarboxylase | 2-Oxoglutarate + H+ + Thiamine diphosphate → CO2 + Succinate semialdehyde-thiamin diphosphate anion | cytosol | 4.1.1.71 | - | -
Phosphopantothenoylcysteine decarboxylase | N-((R)-4-Phosphopantothenoyl)-L-cysteine + H+ → CO2 + Pantetheine 4'-phosphate | cytosol | 4.1.1.36 | - | -
Pantetheine-phosphate adenylyltransferase | ATP C10H12N5O13P3 + H+ + Pantetheine 4'-phosphate → Dephospho-CoA + Diphosphate | cytosol | 2.7.7.3 | - | -
Dephospho-CoA kinase | ATP C10H12N5O13P3 + Dephospho-CoA → ADP C10H12N5O10P2 + H+ + CoA | cytosol | 2.7.1.24 | - | -
Triphosphoribosyl-dephospho-CoA synthase | ATP C10H12N5O13P3 + Dephospho-CoA → 2'-(5''-triphosphoribosyl)-3'-dephospho-CoA + Adenine | cytosol | 2.4.2.52 | - | -
Pyridoxine kinase | ATP C10H12N5O13P3 + Pyridoxine → ADP C10H12N5O10P2 + H+ + Pyridoxine 5'-phosphate | cytosol | 2.7.1.35 | - | -
Pyridoxine 5'-phosphate oxidase (anaerboic | NAD+ + Pyridoxine 5'-phosphate → H+ + Pyridoxal 5'-phosphate + NADH | cytosol | - | - | -
D-alanine transaminase | ala-D + Pyridoxal 5'-phosphate → Pyruvate + Pyridoxamine 5'-phosphate | cytosol | - | - | -
Pyridoxal 5-phosphate phosphatase | H2O + Pyridoxal 5'-phosphate → Pyridoxal + Phosphate | cytosol | 3.1.3.74 | - | -
Pyridoxal kinase | ATP C10H12N5O13P3 + Pyridoxal → ADP C10H12N5O10P2 + H+ + Pyridoxal 5'-phosphate | cytosol | 2.7.1.35 | - | -
Pyridoxine 5'-phosphate oxidase | O2 + Pyridoxine 5'-phosphate → Hydrogen peroxide + Pyridoxal 5'-phosphate | cytosol | 1.4.3.5 | - | -
O-succinylbenzoate-CoA synthase | 2-Succinyl-6-hydroxy-2,4-cyclohexadiene-1-carboxylate → O-Succinylbenzoate + H2O | cytosol | 4.2.1.113 | - | -
O-succinylbenzoate-CoA ligase | ATP C10H12N5O13P3 + CoA + O-Succinylbenzoate → O-Succinylbenzoyl-CoA + Diphosphate + AMP C10H12N5O7P | cytosol | 6.2.1.26 | - | -
Naphthoate synthase | O-Succinylbenzoyl-CoA → 1,4-Dihydroxy-2-naphthoate + CoA | cytosol | 4.1.3.36 | - | -
1,4-dihydroxy-2-naphthoate octaprenyltransferase | 1,4-Dihydroxy-2-naphthoate + H+ + All-trans-Octaprenyl diphosphate → CO2 + 2-Demethylmenaquinol 8 + Diphosphate | cytosol | 2.5.1.74 | - | -
S-adenosylmethione:2-demthylmenaquinole methyltransferase (menaquinone 8) | 2-Demethylmenaquinol 8 + S-Adenosyl-L-methionine → H+ + Menaquinol 8 + S-Adenosyl-L-homocysteine | cytosol | 2.1.1.163 | - | -
Thiamin pyrophosphatase | H2O + Thiamine diphosphate → H+ + Thiamin monophosphate + Phosphate | cytosol | 3.6.1, 3.6.1.-, 3.6.1.15 | - | -
Thiamine kinase | ATP C10H12N5O13P3 + Thiamin → ADP C10H12N5O10P2 + H+ + Thiamin monophosphate | cytosol | 2.7.1.89 | - | -
Uroporphyrinogen-III synthase | Hydroxymethylbilane → Uroporphyrinogen III + H2O | cytosol | 4.2.1.75 | - | -
Uroporphyrinogen methyltransferase | 2 S-Adenosyl-L-methionine + Uroporphyrinogen III → H+ + Dihydrosirohydrochlorin + 2 S-Adenosyl-L-homocysteine | cytosol | 2.1.1.107 | - | -
Sirohydrochlorin dehydrogenase (NAD) | Dihydrosirohydrochlorin + NAD+ → H+ + Sirohydrochlorin + NADH | cytosol | 1.3.1.76 | - | -
Sirohydrochlorin ferrochelatase | Fe2+ + Sirohydrochlorin → 3 H+ + Siroheme C42H36FeN4O16 | cytosol | 4.99.1.4 | - | -
Uroporphyrinogen decarboxylase (uroporphyrinogen III) | 4 H+ + Uroporphyrinogen III → Coproporphyrinogen III + 4 CO2 | cytosol | 4.1.1.37 | - | -
Coproporphyrinogen oxidase (O2 required) | Coproporphyrinogen III + 2 H+ + O2 → 2 CO2 + 2 H2O + Protoporphyrinogen IX | cytosol | 1.3.3.3 | - | -
Protoporphyrinogen oxidase (aerobic) | 1.5 O2 + Protoporphyrinogen IX → 3 H2O + Protoporphyrin | cytosol | 1.3.3.4 | - | -
Ferrochelatase | Fe2+ + Protoporphyrin → 2 H+ + Protoheme C34H30FeN4O4 | cytosol | 4.99.1.1 | - | -
Protoporphyrinogen oxidase (anaerobic) | 3 Fumarate + Protoporphyrinogen IX → 3 Succinate + Protoporphyrin | cytosol | 1.3.3.4 | - | -
Oxygen Independent coproporphyrinogen-III oxidase | 2 S-Adenosyl-L-methionine + Coproporphyrinogen III → 2 CO2 + 2 dad-5 + Protoporphyrinogen IX + 2 met-L | cytosol | 1.3.98.3, 1.3.99.22 | - | -
5'-deoxyadenosine nuclosidase | dad-5 + H2O → 5'-deoxyribose + Adenine | cytosol | - | - | -

Subsystem: Cofactor and Prosthetic Group Biosynthesis